One subsystem of output_orthofinder_from_IAI1 (PaulineGHG/aucomana), a genome-scale metabolic model of an organism or community that the file does not name: 5 reactions and 7 genes.

1. acyl-CoA synthetase (long-chain-fatty-acid--CoA ligase)
   stearate + CoA + ATP → stearoyl-CoA + AMP + diphosphate  (cytosol)
   Genes: EcHS_A1893

2. 3-oxo-stearoyl-[acyl-carrier protein] synthase
   a palmitoyl-[acp] + a malonyl-[acp] + H+ → a 3-oxooctadecanoyl-[acp] + CO2 + a soluble [acyl-carrier protein]  (cytosol)
   Genes: (EcHS_A1213) or (EcHS_A1217) or (EcHS_A2474)

3. 3-oxo-stearoyl-[acyl-carrier protein] reductase
   a 3-oxooctadecanoyl-[acp] + NADPH + H+ → a (3R)-3-hydroxyoctadecanoyl-[acp] + NADP+  (cytosol)
   Genes: EcHS_A1215

4. beta-hydroxydecanoyl thioester dehydrase
   a (3R)-3-hydroxyoctadecanoyl-[acp] → a (2E)-octadec-2-enoyl-[acp] + H2O  (cytosol)
   Genes: EcHS_A1063

5. trans-octadec-2-enoyl-[acyl-carrier-protein] reductase
   a (2E)-octadec-2-enoyl-[acp] + NADH + H+ → a stearoyl-[acp] + NAD+  (cytosol)
   Genes: EcHS_A1401

Genes: EcHS_A1893, EcHS_A1213, EcHS_A1217, EcHS_A2474, EcHS_A1215, EcHS_A1063, EcHS_A1401

Subsystem: stearate biosynthesis II (bacteria and plants)